One subsystem of Diaphorobacter-nitroreducens (paromita98/RECONSTRUCTION-OF-GENOME-SCALE-METABOLIC-MODEL), a genome-scale metabolic model of Diaphorobacter nitroreducens: 29 reactions and 5 genes.

1. Succinyl-CoA:acetyl-CoA C-acyltransferase, EC 2.3.1.9, 2.3.1.16
   CoA + 3-Oxoadipyl-CoA => Acetyl-CoA + Succinyl-CoA  (cytosol)
   Genes: NZ_CP016278_1_1199735_1200904 or NZ_CP016278_1_824498_825670

2. acetyl-CoA:propanoyl-CoA 2-C-acetyltransferase, EC 2.3.1.9, 2.3.1.16
   Acetyl-CoA + Propionyl-CoA <=> CoA + 2-Methylacetoacetyl-CoA  (cytosol)
   Genes: NZ_CP016278_1_1199735_1200904 or NZ_CP016278_1_824498_825670

3. butanoyl-CoA:acetyl-CoA C-butanoyltransferase, EC 2.3.1.9, 2.3.1.16
   Acetyl-CoA + Butyryl-CoA <=> CoA + 3-Oxohexanoyl-CoA  (cytosol)
   Genes: NZ_CP016278_1_1199735_1200904 or NZ_CP016278_1_824498_825670

4. Octanoyl-CoA:acetyl-CoA C-acyltransferase, EC 2.3.1.9, 2.3.1.16
   Acetyl-CoA + Octanoyl-CoA <=> CoA + 3-Oxodecanoyl-CoA  (cytosol)
   Genes: NZ_CP016278_1_1199735_1200904 or NZ_CP016278_1_824498_825670

5. myristoyl-CoA:acetylCoA C-myristoyltransferase, EC 2.3.1.9, 2.3.1.16
   Acetyl-CoA + Myristoyl-CoA <=> CoA + 3-Oxopalmitoyl-CoA  (cytosol)
   Genes: NZ_CP016278_1_1199735_1200904 or NZ_CP016278_1_824498_825670

6. Decanoyl-CoA:acetyl-CoA C-acyltransferase, EC 2.3.1.9, 2.3.1.16
   Acetyl-CoA + Decanoyl-CoA <=> CoA + 3-Oxododecanoyl-CoA  (cytosol)
   Genes: NZ_CP016278_1_1199735_1200904 or NZ_CP016278_1_824498_825670

7. Hexanoyl-CoA:acetyl-CoA C-acyltransferase, EC 2.3.1.9, 2.3.1.16
   Acetyl-CoA + Hexanoyl-CoA <=> CoA + 3-Oxooctanoyl-CoA  (cytosol)
   Genes: NZ_CP016278_1_1199735_1200904 or NZ_CP016278_1_824498_825670

8. rxn03796, EC 2.3.1.9, 2.3.1.16
   CoA + Benzoyl acetyl-CoA <=> H+ + Acetyl-CoA + Benzoyl-CoA  (cytosol)
   Genes: NZ_CP016278_1_1199735_1200904 or NZ_CP016278_1_824498_825670

9. Acyl-CoA:acetyl-CoA C-acyltransferase, EC 2.3.1.9, 2.3.1.16
   Acetyl-CoA + Acyl-CoA <=> CoA + 3-Oxoacyl-CoA  (cytosol)
   Genes: NZ_CP016278_1_1199735_1200904 or NZ_CP016278_1_824498_825670

10. Lauroyl-CoA:acetyl-CoA C-acyltransferase, EC 2.3.1.9, 2.3.1.16
   Acetyl-CoA + Lauroyl-CoA <=> CoA + 3-Oxotetradecanoyl-CoA  (cytosol)
   Genes: NZ_CP016278_1_1199735_1200904 or NZ_CP016278_1_824498_825670

11. rxn07681, EC 2.3.1.9, 2.3.1.16
   Acetyl-CoA + OPC6-CoA <=> CoA + 3-Oxo-OPC8-CoA  (cytosol)
   Genes: NZ_CP016278_1_1199735_1200904 or NZ_CP016278_1_824498_825670

12. rxn07685, EC 2.3.1.9, 2.3.1.16
   Acetyl-CoA + OPC4-CoA <=> CoA + 3-Oxo-OPC6-CoA  (cytosol)
   Genes: NZ_CP016278_1_1199735_1200904 or NZ_CP016278_1_824498_825670

13. rxn07689, EC 2.3.1.9, 2.3.1.16
   Acetyl-CoA + (+)-7-Isojasmonic acid CoA <=> CoA + 3-Oxo-OPC4-CoA  (cytosol)
   Genes: NZ_CP016278_1_1199735_1200904 or NZ_CP016278_1_824498_825670

14. rxn07727, EC 2.3.1.9, 2.3.1.16
   Acetyl-CoA + (4Z,7Z,10Z,13Z,16Z,19Z)-Docosahexaenoyl-CoA <=> CoA + (6Z,9Z,12Z,15Z,18Z,21Z)-3-Oxotetracosahexa-6,9,12,15,18,21-enoyl-CoA  (cytosol)
   Genes: NZ_CP016278_1_1199735_1200904 or NZ_CP016278_1_824498_825670

15. rxn07743, EC 2.3.1.9, 2.3.1.16
   Acetyl-CoA + (4Z,7Z,10Z,13Z,16Z)-Docosapentaenoyl-CoA <=> CoA + (6Z,9Z,12Z,15Z,18Z)-3-Oxotetracosapenta-6,9,12,15,18-enoyl-CoA  (cytosol)
   Genes: NZ_CP016278_1_1199735_1200904 or NZ_CP016278_1_824498_825670

16. 7-methyl-3-oxo-6-octenoyl-CoA:acetyl-CoA C-acyltransferase, EC 2.3.1.9, 2.3.1.16
   CoA + 7-Methyl-3-oxo-6-octenoyl-CoA <=> Acetyl-CoA + 5-Methylhex-4-enoyl-CoA  (cytosol)
   Genes: NZ_CP016278_1_1199735_1200904 or NZ_CP016278_1_824498_825670

17. 3-methylcrotonyl-CoA:acetyl-CoA C-acyltransferase, EC 2.3.1.9, 2.3.1.16
   CoA + 5-Methyl-3-oxo-4-hexenoyl-CoA <=> H+ + Acetyl-CoA + Dimethylacryloyl-CoA  (cytosol)
   Genes: NZ_CP016278_1_1199735_1200904 or NZ_CP016278_1_824498_825670

18. 3-cis-Dodecenoyl-CoA delta3-cis-delta2-trans-isomerase, EC 5.3.3.8
   (3Z)-Dodecenoyl-CoA <=> H+ + (2E)-Dodecenoyl-CoA  (cytosol)
   Genes: NZ_CP016278_1_3775399_3777378 or NZ_CP016278_1_683529_685577

19. cis,cis-3,6-Dodecadienoyl-CoA delta3-cis-delta2-trans-isomerase, EC 5.3.3.8
   cis,cis-3,6-Dodecadienoyl-CoA <=> trans,cis-Lauro-2,6-dienoyl-CoA  (cytosol)
   Genes: NZ_CP016278_1_3775399_3777378 or NZ_CP016278_1_683529_685577

20. acetyl-CoA C-acyltransferase, putative / 3-ketoacyl-CoA thiolase, putative, EC 2.3.1.9, 2.3.1.16
   CoA + 3alpha,7alpha-Dihydroxy-5beta-24-oxocholestanoyl-CoA => Propionyl-CoA + Chenodeoxyglycocholoyl-CoA  (cytosol)
   Genes: NZ_CP016278_1_1199735_1200904 or NZ_CP016278_1_824498_825670

21. hexadecenoyl-coa cis-trans isomerization, EC 5.3.3.8
   Hexadecenoyl-CoA => H+ + (2E)-Hexadecenoyl-CoA  (cytosol)
   Genes: NZ_CP016278_1_3775399_3777378 or NZ_CP016278_1_683529_685577

22. 3-ketoacyl-CoA thiolase, EC 2.3.1.9, 2.3.1.16
   CoA + 3-Oxostearoyl-CoA => H+ + Acetyl-CoA + Palmitoyl-CoA  (cytosol)
   Genes: NZ_CP016278_1_1199735_1200904 or NZ_CP016278_1_824498_825670

23. acyl-CoA oxidase (hexadecanoyl-CoA), peroxisomal, EC 1.3.3.6
   O2 + Palmitoyl-CoA => H2O2 + (2E)-Hexadecenoyl-CoA  (cytosol)
   Genes: NZ_CP016278_1_375256_374084

24. Octadecenoyl-coa cis-trans isomerization, EC 5.3.3.8
   Octadecenoyl-CoA => (2E)-Octadecenoyl-CoA  (cytosol)
   Genes: NZ_CP016278_1_3775399_3777378 or NZ_CP016278_1_683529_685577

25. tetradecenoyl-coa cis-trans isomerization, EC 5.3.3.8
   Tetradecenoyl-CoA => H+ + (2E)-Tetradecenoyl-CoA  (cytosol)
   Genes: NZ_CP016278_1_3775399_3777378 or NZ_CP016278_1_683529_685577

26. acyl-CoA oxidase (octadecanoyl-CoA), peroxisomal, EC 1.3.3.6
   H+ + O2 + strcoa => H2O2 + (2E)-Octadecenoyl-CoA  (cytosol)
   Genes: NZ_CP016278_1_375256_374084

27. acyl-CoA oxidase, EC 1.3.3.6
   O2 + Myristoyl-CoA => H2O2 + (2E)-Tetradecenoyl-CoA  (cytosol)
   Genes: NZ_CP016278_1_375256_374084

28. acyl-CoA oxidase (dodecanoyl-CoA), peroxisomal, EC 1.3.3.6
   O2 + Lauroyl-CoA => H2O2 + (2E)-Dodecenoyl-CoA  (cytosol)
   Genes: NZ_CP016278_1_375256_374084

29. acyl-CoA oxidase (decanoyl-CoA), peroxisomal, EC 1.3.3.6
   O2 + Decanoyl-CoA => H2O2 + (2E)-Decenoyl-CoA  (cytosol)
   Genes: NZ_CP016278_1_375256_374084

Genes: NZ_CP016278_1_1199735_1200904, NZ_CP016278_1_824498_825670, NZ_CP016278_1_3775399_3777378, NZ_CP016278_1_683529_685577, NZ_CP016278_1_375256_374084

Subsystem: 9-cis, 11-trans-octadecadienoyl-CoA degradation (isomerase-dependent, yeast)